Xylene degradation - Limosilactobacillus reuteri subsp. reuteri DSM 20016
KEGG pathway lre00622
Organism: Limosilactobacillus reuteri subsp. reuteri DSM 20016 (Prokaryotes > Bacteria > Bacilli > Limosilactobacillus)
Genes are placed on KEGG's reference pathway by orthology. The organism may not use every step.
Class: Metabolism > Xenobiotics biodegradation and metabolism

Reactions:
* 4-Methylbenzyl alcohol => p-Tolualdehyde. 4-Methylbenzyl alcohol + NAD+ <=> p-Tolualdehyde + NADH + H+ (R05282, EC 1.1.1.90). Catalysed by aryl-alcohol dehydrogenase: Lreu_1578.
* 2-Methylbenzyl alcohol => 2-Methylbenzaldehyde. 2-Methylbenzyl alcohol + NAD+ <=> 2-Methylbenzaldehyde + NADH + H+ (R05348, EC 1.1.1.90). Catalysed by aryl-alcohol dehydrogenase: Lreu_1578.
* 3-Methylbenzyl alcohol => 3-Methylbenzaldehyde. 3-Methylbenzyl alcohol + NAD+ <=> 3-Methylbenzaldehyde + NADH + H+ (R05347, EC 1.1.1.90). Catalysed by aryl-alcohol dehydrogenase: Lreu_1578.
* 2-Hydroxy-2,4-pentadienoate => 4-Hydroxy-2-oxopentanoate. 2-Hydroxy-2,4-pentadienoate + H2O <=> 4-Hydroxy-2-oxopentanoate (R02601, EC 4.2.1.80). Catalysed by 2-keto-4-pentenoate hydratase: Lreu_1904.
* 2-Hydroxy-5-methyl-cis,cis-muconate <=> 2-Oxo-5-methyl-cis-muconate (R05389, EC 5.3.2.6). Catalysed by 4-oxalocrotonate tautomerase: Lreu_1066.
